One subsystem of I46 (AGStecher/OMM12-Resource), a genome-scale metabolic model of [Clostridium] innocuum: 8 reactions and 4 genes.

- H2O + GSH => L-Glutamate + Cys-Gly in the cytosol. glutathione gamma-glutamylaminopeptidase (EC 3.4.19.13), encoded by QQR24614_1.
- H2O + L-Cysteine => H+ + Pyruvate + NH3 + H2S in the cytosol. L-Cysteine hydrogen-sulfide-lyase (deaminating; pyruvate-forming) (EC 4.4.1.13, 4.4.1.6, 4.4.1.8), encoded by QQR25940_1 or QQR26021_1 or QQR27932_1.
- H2O + L-Cystine <=> Pyruvate + NH3 + Thiocysteine in the cytosol. L-Cystine L-Cysteine-lyase (deaminating) (EC 4.4.1.13, 4.4.1.6, 4.4.1.8), encoded by QQR25940_1 or QQR26021_1 or QQR27932_1.
- H2O + Cystathionine => Pyruvate + NH3 + Homocysteine in the cytosol. Cystathionine L-homocysteine-lyase (deaminating) (EC 4.4.1.13, 4.4.1.6, 4.4.1.8), encoded by QQR25940_1 or QQR26021_1 or QQR27932_1.
- H2O + Selenocystathionine => Pyruvate + NH3 + Selenohomocysteine in the cytosol. Selenocystathionine L-homocysteine-lyase (deaminating) (EC 4.4.1.13, 4.4.1.6, 4.4.1.8), encoded by QQR25940_1 or QQR26021_1 or QQR27932_1.
- H2O + H+ + S-Alkyl-L-cysteine => Pyruvate + NH3 + Alkyl thiol in the cytosol. S-Alkyl-L-cysteine alkylthiol-lyase (deaminating) (EC 4.4.1.13, 4.4.1.6, 4.4.1.8), encoded by QQR25940_1 or QQR26021_1 or QQR27932_1.
- H2O + H+ + S-Aryl-L-cysteine => Pyruvate + NH3 + RSH in the cytosol. RS-CH2-CH(NH3+)COO- thiol-lyase (deaminating) (EC 4.4.1.13, 4.4.1.6, 4.4.1.8), encoded by QQR25940_1 or QQR26021_1 or QQR27932_1.
- H2O + (2R)-2-azaniumyl-4-{[(2R)-2-azaniumyl-2-carboxylatoethyl]sulfanyl}butanoate => Pyruvate + NH3 + Homocysteine in the cytosol. L-cystathionine L-homocysteine-lyase (deaminating; pyruvate-forming) (EC 4.4.1.13, 4.4.1.6, 4.4.1.8), encoded by QQR25940_1 or QQR26021_1 or QQR27932_1.

Subsystem: felinine and 3-methyl-3-sulfanylbutan-1-ol biosynthesis